Citric acid cycle in Blautia gnavus ERR171257
Subsystem of AGORA2 Blautia gnavus ERR171257, a genome-scale metabolic model of Blautia gnavus ERR171257, version 2.01. It holds 10 reactions and 4 genes.

reaction | equation | compartment | EC | gene rule | PMID
Oxaloacetate synthase, reversible | Citrate + CoA + H+ <=> Acetyl-CoA + H2O + Oxaloacetate | cytosol | 2.3.3.1, 2.3.3.3, 4.1.3.7 | ERR171257.contigs.RAST.CDS.2038 | -
Malate Dehydrogenase | L-malate + NAD+ <=> H+ + NADH + Oxaloacetate | cytosol | 1.1.1.299, 1.1.1.37 | - | -
phosphoenolpyruvate carboxykinase | ATP + Oxaloacetate <=> ADP + CO2 + Phosphoenolpyruvate | cytosol | 4.1.1.49 | ERR171257.contigs.RAST.CDS.1992 | -
succinate dehyrdogenase | FADH2 + Ubiquinone-8 <=> FAD + Ubiquinol-8 | cytosol | 1.3.99.1 | - | -
fumarate reductase | Fumarate + Menaquinol 8 => Menaquinone 8 + Succinate | cytosol | 1.3.99.1 | - | -
succinate dehydrogenase | FAD + Succinate <=> FADH2 + Fumarate | cytosol | 1.3.5.2 | - | -
fumarate reductase | 2-Demethylmenaquinol 8 + Fumarate => 2-Demethylmenaquinone 8 + Succinate | cytosol | 1.3.99.1 | - | -
succinate dehydrogenase (irreversible) | Ubiquinone-8 + Succinate => Fumarate + Ubiquinol-8 | cytosol | 1.3.5.2 | - | -
fumarate reductase | Fumarate + Ubiquinol-8 => Ubiquinone-8 + Succinate | cytosol | 1.3.99.1 | - | -
Fumarase | Fumarate + H2O <=> L-malate | cytosol | 4.2.1.2 | ERR171257.contigs.RAST.CDS.1119 or ERR171257.contigs.RAST.CDS.1118 | -